SRR9206008.asm1 (Gibbons-Lab/2021_microbiome_course_data): Pentose phosphate pathway
Organism: an organism or community that the file does not name
15 reactions and 19 genes.
The model file names no subsystems; reactions are grouped by the subsystem or pathway that their identifiers have in BiGG, VMH, KEGG or MetaCyc, so a group may be only a fragment of its pathway.

1. Glucose 6-phosphate dehydrogenase, EC 1.1.1.363, 1.1.1.49
   D-Glucose 6-phosphate + NADP+ <-> 6-phospho-D-glucono-1,5-lactone + H+ + NADPH  (cytosol)
   Genes: k141_73_540

2. 6-phosphogluconolactonase, EC 3.1.1.31
   6-phospho-D-glucono-1,5-lactone + H2O -> 6-Phospho-D-gluconate + H+  (cytosol)
   Genes: k141_23_119 or k141_48_97 or k141_73_539 or k141_73_540

3. 6-phosphogluconate dehydratase, EC 4.2.1.12
   6-Phospho-D-gluconate -> 2-Dehydro-3-deoxy-D-gluconate 6-phosphate + H2O  (cytosol)
   Genes: k141_53_296

4. 2-dehydro-3-deoxy-phosphogluconate aldolase, EC 4.1.2.14, 4.1.2.55
   2-Dehydro-3-deoxy-D-gluconate 6-phosphate -> Glyceraldehyde 3-phosphate + Pyruvate  (cytosol)
   Genes: k141_34_32

5. Transaldolase, EC 2.2.1.2
   Glyceraldehyde 3-phosphate + Sedoheptulose 7-phosphate <-> D-Erythrose 4-phosphate + D-Fructose 6-phosphate  (cytosol)
   Genes: k141_49_321

6. Sedoheptulose 1,7-bisphosphate D-glyceraldehyde-3-phosphate-lyase, EC 4.1.2.13
   Sedoheptulose 1,7-bisphosphate <-> Dihydroxyacetone phosphate + D-Erythrose 4-phosphate  (cytosol)
   Genes: k141_49_377

7. Transketolase, EC 2.2.1.1
   D-Erythrose 4-phosphate + D-Xylulose 5-phosphate <-> D-Fructose 6-phosphate + Glyceraldehyde 3-phosphate  (cytosol)
   Genes: k141_53_201 or k141_53_202 or k141_68_89 or (k141_53_201 and k141_53_202)

8. Transketolase, EC 2.2.1.1
   Alpha-D-Ribose 5-phosphate + D-Xylulose 5-phosphate <-> Glyceraldehyde 3-phosphate + Sedoheptulose 7-phosphate  (cytosol)
   Genes: k141_53_202 or k141_68_89 or (k141_53_201 and k141_53_202)

9. Phosphofructokinase (s7p), EC 2.7.1.11
   ATP + Sedoheptulose 7-phosphate -> ADP + H+ + Sedoheptulose 1,7-bisphosphate  (cytosol)
   Genes: k141_11_19 or k141_53_282

10. Sedoheptulose-bisphosphatase, EC 3.1.3.11, 3.1.3.37
   H2O + Sedoheptulose 1,7-bisphosphate -> Phosphate + Sedoheptulose 7-phosphate  (cytosol)
   Genes: k141_73_576

11. Phosphogluconate dehydrogenase, EC 1.1.1.351, 1.1.1.44
   6-Phospho-D-gluconate + NADP+ -> CO2 + NADPH + D-Ribulose 5-phosphate  (cytosol)
   Genes: k141_73_541

12. Ribulose 5-phosphate 3-epimerase, EC 5.1.3.1
   D-Ribulose 5-phosphate <-> D-Xylulose 5-phosphate  (cytosol)
   Genes: k141_53_410

13. Ribose-5-phosphate isomerase, EC 5.3.1.6
   Alpha-D-Ribose 5-phosphate <-> D-Ribulose 5-phosphate  (cytosol)
   Genes: k141_53_218 or k141_68_88

14. Glucose 6 phosphate isomerase, EC 5.1.3.15, 5.3.1.9
   D-Glucose 6-phosphate <-> Beta D glucose 6 phosphate  (cytosol)
   Genes: k141_53_343

15. Beta-D-Glucose-6-phosphate NADP+ 1-oxoreductase, EC 1.1.1.363, 1.1.1.49
   Beta D glucose 6 phosphate + NADP+ -> 6-phospho-D-glucono-1,5-lactone + H+ + NADPH  (cytosol)
   Genes: k141_73_540

Genes: k141_34_32, k141_53_296, k141_49_377, k141_73_540, k141_53_343, k141_73_541, k141_11_19, k141_53_282, k141_23_119, k141_48_97, k141_73_539, k141_53_410, k141_53_218, k141_68_88, k141_73_576, k141_49_321, k141_53_202, k141_68_89, k141_53_201